AGORA2 Streptococcus gallolyticus subsp gallolyticus ATCC 43143: Folate metabolism
Organism: Streptococcus gallolyticus subsp gallolyticus ATCC 43143
30 reactions and 25 genes.

- chorismate + L-glutamine → 4-amino-4-deoxychorismate + L-glutamate in the cytosol. 4-amino-4-deoxychorismate synthase (EC 2.6.1.85), encoded by 981539.3.1233_22.peg or 981539.3.549_21.peg.
- 4-amino-4-deoxychorismate → 4-Aminobenzoate + H+ + Pyruvate in the cytosol. 4-aminobenzoate synthase (EC 4.1.3.38), encoded by 981539.3.1233_22.peg.
- 2-Amino-4-hydroxy-6-hydroxymethyl-7,8-dihydropteridine + 4-Aminobenzoate → Dihydropteroate + H2O in the cytosol. dihydropteroate synthase (EC 2.5.1.15), encoded by g.3836.peg.888.
- ATP + Dihydropteroate + L-glutamate → ADP + 7,8-Dihydrofolate + H+ + phosphate in the cytosol. dihydrofolate synthase (EC 6.3.2.12), encoded by 981539.3.1228_11_19.peg or 981539.3.1345_11_19.peg.
- 7,8-Dihydrofolate + NADP+ ⇌ Folate + NADPH in the cytosol. dihydrofolate reductase (EC 1.5.1.3), encoded by g.3836.peg.685.
- 7,8-Dihydrofolate + H+ + NADPH ⇌ NADP+ + 5,6,7,8-Tetrahydrofolate in the cytosol. Dihydrofolate Reductase (EC 1.5.1.3), encoded by 981539.3.1252_12.peg.
- ATP + 4 L-glutamate + 5,6,7,8-Tetrahydrofolate → pentaglutamyl folate (THF) + ADP + 3 H2O + H+ + phosphate in the cytosol. Folylpolyglutamate Synthetase (EC 6.3.2.17), encoded by 981539.3.peg.1228 or 981539.3.peg.1345.
- ATP + L-glutamate + 5,6,7,8-Tetrahydrofolate → ADP + H+ + phosphate + Tetrahydrofolyl-[Glu](2) in the cytosol. TetrahydrofolateL-glutamate gamma-ligase (ADP-forming) (EC 6.3.2.17), encoded by 981539.3.1228_11_19.peg or 981539.3.1345_11_19.peg.
- ATP + Formate + 5,6,7,8-Tetrahydrofolate → 10-Formyltetrahydrofolate + ADP + phosphate in the cytosol. Formate-Tetrahydrofolate Ligase (EC 6.3.2.17), encoded by g.3836.peg.397.
- 10-Formyltetrahydrofolate + ATP + 4 L-glutamate → 10-formyltetrahydrofolate-[Glu](5) + ADP + 3 H2O + H+ + phosphate in the cytosol. Folylpolyglutamate Synthetase (10Fthf) (EC 6.3.2.17), encoded by (g.3836.peg.720 or g.3836.peg.729) and (g.3836.peg.729 or g.3836.peg.720).
- H2O + 5,10-Methenyltetrahydrofolate ⇌ 10-Formyltetrahydrofolate + H+ in the cytosol. Methenyltetrahydrofolate Cyclohydrolase (EC 3.5.4.9), encoded by g.3836.peg.397 or (g.3836.peg.1191 and g.3836.peg.1191).
- 5-Formiminotetrahydrofolate + L-glutamate ⇌ N-Formimidoyl-L-glutamate + H+ + 5,6,7,8-Tetrahydrofolate in the cytosol. Glutamate formiminotransferase (EC 2.1.2.5) @ Glutamate formyltransferase, encoded by g.3836.peg.1753.
- Glycine + NAD+ + 5,6,7,8-Tetrahydrofolate → CO2 + 5,10-Methylenetetrahydrofolate + NADH + Ammonium in the cytosol. Glycine Cleavage System (EC 2.1.2.10), encoded by g.3836.peg.1476.
- 5-Methyltetrahydrofolate + NADP+ ⇌ 2 H+ + 5,10-Methylenetetrahydrofolate + NADPH in the cytosol. methylenetetrahydrofolate reductase NADPH2 (EC 1.5.1.20), encoded by g.3836.peg.760.
- 5,10-Methylenetetrahydrofolate + NADP+ ⇌ 5,10-Methenyltetrahydrofolate + NADPH in the cytosol. Methylenetetrahydrofolate Dehydrogenase (NADP) (EC 1.5.1.5), encoded by g.3836.peg.1191 and g.3836.peg.1191.
- 5-formyltetrahydrofolate(2-) + H+ ⇌ H2O + 5,10-Methenyltetrahydrofolate in the cytosol. aminomethyltransferase, encoded by g.3836.peg.1476.
- 4-Aminobenzoate + 6-hydroxymethyl-dihydropterin pyrophosphate → Dihydropteroate + Diphosphate in the cytosol. dihydropteroate synthase (EC 2.5.1.15), encoded by 981539.3.peg.1226.
- 2-Amino-4-hydroxy-6-hydroxymethyl-7,8-dihydropteridine diphosphate + 4-Aminobenzoate → Dihydropteroate + Diphosphate in the cytosol. dihydropteroate synthase (EC 2.5.1.15), encoded by 981539.3.1226.peg.
- meso-2,6-Diaminoheptanedioate + H2O + NADP+ ⇌ H+ + L-2-Amino-6-oxopimelate + NADPH + Ammonium in the cytosol. Meso-diaminopimelate D-dehydrogenase (EC 1.4.1.16), encoded by 981539.3.1801.peg.
- 7,8-dihydroneopterin 3-triphosphate(4-) + H2O → Dihydroneopterin monophosphate + H+ + Diphosphate in the cytosol. Dihydroneopterin triphosphate pyrophosphatase (EC 3.6.1.-), no gene assigned.
- Dihydroneopterin monophosphate + H2O → Dihydroneopterin + phosphate in the cytosol. Dihydroneopterin monophosphate dephosphorylase (EC 3.6.1.-), no gene assigned.
- Dihydroneopterin → 2-Amino-4-hydroxy-6-hydroxymethyl-7,8-dihydropteridine + glycolaldehyde in the cytosol. dihydroneopterin aldolase (EC 4.1.2.25), encoded by 981539.3.1225_7.peg.
- 2-Amino-4-hydroxy-6-hydroxymethyl-7,8-dihydropteridine + ATP → 2-Amino-4-hydroxy-6-hydroxymethyl-7,8-dihydropteridine diphosphate + AMP + H+ in the cytosol. 2-amino-4-hydroxy-6-hydroxymethyldihydropteridine diphosphokinase (EC 2.7.6.3), encoded by 981539.3.1224.peg.
- Dihydroneopterin → 6-hydroxymethyl dihydropterin + glycolaldehyde in the cytosol. dihydroneopterin aldolase (EC 4.1.2.25), encoded by 981539.3.peg.1225.
- 6-hydroxymethyl dihydropterin + ATP → 6-hydroxymethyl-dihydropterin pyrophosphate + AMP + H+ in the cytosol. 6-hydroxymethyl-dihydropterin pyrophosphokinase (EC 2.7.6.3), encoded by 981539.3.peg.1224.
- 5-formyltetrahydrofolate(2-) + ATP → ADP + 5,10-Methenyltetrahydrofolate + phosphate in the cytosol. 5-Formethyltetrahydrofolate Cyclo-Ligase (EC 6.3.3.2), encoded by g.3836.peg.1395.
- GTP + H2O → Formamidopyrimidine nucleoside triphosphate in the cytosol. GTP 7, 8-8, 9-Dihydrolase (EC 3.5.4.16), encoded by g.3836.peg.272.
- Formamidopyrimidine nucleoside triphosphate + H2O → 2,5-Diaminopyrimidine nucleoside triphosphate + Formate + H+ in the cytosol. Formamidopyrimidine Nucleoside Triphosphate 7, 8-8, 9-Dihydrolase (EC 3.5.4.16), encoded by g.3836.peg.272.
- 2,5-Diaminopyrimidine nucleoside triphosphate → 2,5-Diamino-6-(5-triphosphoryl-3,4-trihydroxy-2-oxopentyl)- amino-4-oxopyrimidine in the cytosol. GTP 7, 8-8, 9-Dihydrolase (EC 3.5.4.16), encoded by g.3836.peg.272.
- 7,8-dihydroneopterin 3-triphosphate(4-) + H2O → 2,5-Diamino-6-(5-triphosphoryl-3,4-trihydroxy-2-oxopentyl)- amino-4-oxopyrimidine in the cytosol. 2-Amino-4-Hydroxy-6- (Erythro-1, 2, 3-Trihydroxypropyl) Dihydropteridine Triphosphate 7, 8-8, 9-Dihydrolase (EC 3.5.4.16), encoded by g.3836.peg.272.

Genes: 981539.3.1233_22.peg, 981539.3.549_21.peg, 981539.3.1801.peg, g.3836.peg.685, 981539.3.1252_12.peg, 981539.3.1228_11_19.peg, 981539.3.1345_11_19.peg, 981539.3.1225_7.peg, 981539.3.peg.1225, g.3836.peg.888, 981539.3.peg.1226, 981539.3.1226.peg, g.3836.peg.1476, 981539.3.peg.1228, 981539.3.peg.1345, g.3836.peg.720, g.3836.peg.729, g.3836.peg.1395, g.3836.peg.397, g.3836.peg.1753, 981539.3.1224.peg, 981539.3.peg.1224, g.3836.peg.760, g.3836.peg.1191, g.3836.peg.272